One subsystem of KBase model GCF_000012005.1, a genome-scale metabolic model of Shigella dysenteriae Sd197: 61 reactions and 90 genes.
The model file names no subsystems; reactions are grouped by the subsystem or pathway that their identifiers have in BiGG, VMH, KEGG or MetaCyc, so a group may be only a fragment of its pathway.

1. D-galactose transport via ABC system
   H2O [cytosol] + ATP [cytosol] + Galactose [extracellular space] => ADP [cytosol] + Phosphate [cytosol] + H+ [cytosol] + Galactose [cytosol]
   Genes: SDY_2137 and SDY_2130

2. D-galactose transport in via proton symport
   H+ [extracellular space] + Galactose [extracellular space] <=> H+ [cytosol] + Galactose [cytosol]
   Genes: SDY_3129

3. THRt2
   H+ [extracellular space] + L-Threonine [extracellular space] <=> H+ [cytosol] + L-Threonine [cytosol]
   Genes: SDY_3308

4. Cob(1)alamin transport via ABC system, EC 3.6.3.33
   H2O [cytosol] + ATP [cytosol] + Cbl [extracellular space] => ADP [cytosol] + Phosphate [cytosol] + H+ [cytosol] + Cbl [cytosol]
   Genes: SDY_3762 and SDY_1804 and SDY_1806 and SDY_0174

5. D-glucosamine transport via PEP:Pyr PTS
   Phosphoenolpyruvate [cytosol] + GLUM [extracellular space] <=> Pyruvate [cytosol] + D-Glucosamine phosphate [cytosol]
   Genes: SDY_3782 and SDY_2613

6. D-fructose transport via PEP:Pyr PTS
   Phosphoenolpyruvate [cytosol] + D-Fructose [extracellular space] <=> Pyruvate [cytosol] + D-fructose-1-phosphate [cytosol]
   Genes: SDY_3782 and SDY_2613 and SDY_2317 and SDY_2315

7. mannitol transport via PEP:Pyr PTS
   Phosphoenolpyruvate [cytosol] + D-Mannitol [extracellular space] <=> Pyruvate [cytosol] + D-mannitol-1-phosphate [cytosol]
   Genes: SDY_3782 and SDY_2613

8. maltose transport via PEP:Pyr PTS
   Phosphoenolpyruvate [cytosol] + Maltose [extracellular space] <=> Pyruvate [cytosol] + maltose-6-phosphate [cytosol]
   Genes: SDY_1842 and SDY_3782 and SDY_2613

9. sucrose transport via PEP:Pyr PTS
   Phosphoenolpyruvate [cytosol] + Sucrose [extracellular space] <=> Pyruvate [cytosol] + 6-Phosphosucrose [cytosol]
   Genes: SDY_3782 and SDY_2613 and SDY_2625

10. Galactitol transport via PEP:Pyr PTS
   Phosphoenolpyruvate [cytosol] + Dulcose [extracellular space] <=> Pyruvate [cytosol] + Galactitol 1-phosphate [cytosol]
   Genes: SDY_2265 and SDY_3782 and SDY_2613

11. N-Acetyl-D-glucosamine transport via PEP:Pyr PTS
   Phosphoenolpyruvate [cytosol] + N-Acetyl-D-glucosamine [extracellular space] <=> Pyruvate [cytosol] + N-Acetyl-D-glucosamine 6-phosphate [cytosol]
   Genes: SDY_0613 and SDY_2613 and SDY_3782

12. arbutin transport via PEP:Pyr PTS
   Phosphoenolpyruvate [cytosol] + Ursin [extracellular space] <=> Pyruvate [cytosol] + Arbutin-6P [cytosol]
   Genes: SDY_3782 and SDY_2613

13. D-sorbitol transport via PEP:Pyr PTS
   Phosphoenolpyruvate [cytosol] + Sorbitol [extracellular space] <=> Pyruvate [cytosol] + Sorbitol 6-phosphate [cytosol]
   Genes: SDY_2901 and SDY_3782 and SDY_2613 and SDY_2898

14. D-mannose transport via PEP:Pyr PTS
   Phosphoenolpyruvate [cytosol] + D-Mannose [extracellular space] <=> Pyruvate [cytosol] + D-mannose-6-phosphate [cytosol]
   Genes: SDY_1965 or (SDY_1963 and SDY_2613 and SDY_3782 and SDY_4315)

15. D-glucose transport via PEP:Pyr PTS
   D-Glucose [extracellular space] + Phosphoenolpyruvate [cytosol] <=> Pyruvate [cytosol] + D-glucose-6-phosphate [cytosol]
   Genes: (SDY_2614 and SDY_2049) or (SDY_2613 and SDY_3782 and SDY_2614 and SDY_2049) or SDY_1842

16. trehalose transport via PEP:Pyr PTS
   Phosphoenolpyruvate [cytosol] + TRHL [extracellular space] <=> Pyruvate [cytosol] + Trehalose 6-phosphate [cytosol]
   Genes: SDY_3782 and SDY_2613 and SDY_4259

17. ATP phosphohydrolase (glycerol-3-phosphate-importing), EC 3.6.3.20, 7.6.2.j
   H2O [cytosol] + ATP [cytosol] + Glycerol-3-phosphate [extracellular space] => ADP [cytosol] + Phosphate [cytosol] + H+ [cytosol] + Glycerol-3-phosphate [cytosol]
   Genes: SDY_3601 or SDY_3599 or SDY_3600

18. Na+/glutamate symport
   L-Glutamate [extracellular space] + Na+ [extracellular space] <=> L-Glutamate [cytosol] + Na+ [cytosol]
   Genes: SDY_4085

19. 4-aminobutyrate/glutamate antiport
   L-Glutamate [extracellular space] + GABA [cytosol] <=> L-Glutamate [cytosol] + GABA [extracellular space]
   Genes: SDY_1614

20. nonpolar-amino-acid-transporting ATPase, EC 3.6.3.22
   H2O [cytosol] + ATP [cytosol] + L-Leucine [extracellular space] => ADP [cytosol] + Phosphate [cytosol] + H+ [cytosol] + L-Leucine [cytosol]
   Genes: SDY_3603 or SDY_3611 or SDY_3605 or SDY_3604 or SDY_3606 or SDY_3607

21. D-gluconate transport via proton symport, reversible
   H+ [extracellular space] + GLCN [extracellular space] <=> H+ [cytosol] + GLCN [cytosol]
   Genes: SDY_3661

22. nonpolar-amino-acid-transporting ATPase, EC 3.6.3.22
   H2O [cytosol] + ATP [cytosol] + L-Methionine [extracellular space] => ADP [cytosol] + Phosphate [cytosol] + L-Methionine [cytosol] + H+ [cytosol]
   Genes: SDY_4499 and SDY_0216 and SDY_0217

23. ATP phosphohydrolase (polar-amino-acid-importing), EC 3.6.3.21
   H2O [cytosol] + ATP [cytosol] + L-Histidine [extracellular space] => ADP [cytosol] + Phosphate [cytosol] + H+ [cytosol] + L-Histidine [cytosol]
   Genes: SDY_2508 or SDY_2507 or SDY_2505 or SDY_2506

24. ethanesulfonate transport via ABC system
   H2O [cytosol] + ATP [cytosol] + ethanesulfonate [extracellular space] => ADP [cytosol] + Phosphate [cytosol] + H+ [cytosol] + ethanesulfonate [cytosol]
   Genes: SDY_2323 and SDY_2320

25. ATP phosphohydrolase (taurine-importing), EC 3.6.3.36, 3.A.1.17.-
   H2O [cytosol] + ATP [cytosol] + Taurine [extracellular space] => ADP [cytosol] + Phosphate [cytosol] + H+ [cytosol] + Taurine [cytosol]
   Genes: (SDY_2323 and SDY_2320) or SDY_0504 or SDY_0505 or SDY_0503

26. 2-dehydro-3-deoxy-D-gluconate transport via proton symport, reversible
   H+ [extracellular space] + 2-keto-3-deoxygluconate [extracellular space] <=> H+ [cytosol] + 2-keto-3-deoxygluconate [cytosol]
   Genes: SDY_3837

27. spermidine transport via ABC system, EC 3.6.3.31
   H2O [cytosol] + ATP [cytosol] + Spermidine [extracellular space] => ADP [cytosol] + Phosphate [cytosol] + H+ [cytosol] + Spermidine [cytosol]
   Genes: SDY_2027 and SDY_2029 and SDY_2028 and SDY_0738 and SDY_2026 and SDY_0740 and SDY_1733 and SDY_0739 and SDY_1734

28. Pantothenate sodium symporter
   PAN [extracellular space] + Na+ [extracellular space] <=> PAN [cytosol] + Na+ [cytosol]
   Genes: SDY_3435

29. D-methionine transport via ABC system, EC 7.4.2.j
   H2O [cytosol] + ATP [cytosol] + D-Methionine [extracellular space] => ADP [cytosol] + Phosphate [cytosol] + H+ [cytosol] + D-Methionine [cytosol]
   Genes: SDY_4499 and SDY_0216 and SDY_0217

30. L-asparate transport via proton symport (3 H)
   L-Aspartate [extracellular space] + 3 H+ [extracellular space] <=> L-Aspartate [cytosol] + 3 H+ [cytosol]
   Genes: SDY_4232 and SDY_4443

31. Aspartate transport via proton symport (2 H)
   L-Aspartate [extracellular space] + 2 H+ [extracellular space] <=> L-Aspartate [cytosol] + 2 H+ [cytosol]
   Genes: SDY_4548

32. ATP phosphohydrolase (polar-amino-acid-importing), EC 3.6.3.21
   H2O [cytosol] + ATP [cytosol] + L-Lysine [extracellular space] => ADP [cytosol] + Phosphate [cytosol] + L-Lysine [cytosol] + H+ [cytosol]
   Genes: SDY_2509

33. putrescine transport via ABC system, EC 3.6.3.31
   H2O [cytosol] + ATP [cytosol] + Putrescine [extracellular space] => ADP [cytosol] + Phosphate [cytosol] + H+ [cytosol] + Putrescine [cytosol]
   Genes: SDY_2027 and SDY_2029 and SDY_0738 and SDY_0740 and SDY_2026 and SDY_2028 and SDY_1733 and SDY_0739 and SDY_1734

34. D-glucuronate transport via proton symport, reversible, EC 2.A.1.14.-
   H+ [extracellular space] + Glucuronate [extracellular space] <=> H+ [cytosol] + Glucuronate [cytosol]
   Genes: SDY_3278

35. 3-phenylpropionate transport via proton symport, reversible
   H+ [extracellular space] + Phenylpropanoate [extracellular space] <=> H+ [cytosol] + Phenylpropanoate [cytosol]
   Genes: SDY_2732

36. L-arabinose transport via ABC system
   H2O [cytosol] + ATP [cytosol] + L-Arabinose [extracellular space] => ADP [cytosol] + Phosphate [cytosol] + H+ [cytosol] + L-Arabinose [cytosol]
   Genes: SDY_1120 or SDY_1121 or SDY_1122

37. D-galacturonate transport via proton symport, reversible, EC 2.A.1.14.-
   H+ [extracellular space] + D-Galacturonate [extracellular space] <=> H+ [cytosol] + D-Galacturonate [cytosol]
   Genes: SDY_3278

38. Fumarate transport via proton symport (2 H)
   2 H+ [extracellular space] + Fumarate [extracellular space] <=> 2 H+ [cytosol] + Fumarate [cytosol]
   Genes: SDY_4548

39. ATP phosphohydrolase (polar-amino-acid-importing), EC 3.6.3.21
   H2O [cytosol] + ATP [cytosol] + L-Aspartate [extracellular space] => ADP [cytosol] + Phosphate [cytosol] + L-Aspartate [cytosol] + H+ [cytosol]
   Genes: SDY_0592 and SDY_3445 and SDY_0588

40. ATP phosphohydrolase (polar-amino-acid-importing), EC 3.6.3.21
   H2O [cytosol] + ATP [cytosol] + L-Glutamate [extracellular space] => ADP [cytosol] + Phosphate [cytosol] + L-Glutamate [cytosol] + H+ [cytosol]
   Genes: SDY_3445 and SDY_0588 and SDY_0592

41. Isethionate transport via ABC system
   H2O [cytosol] + ATP [cytosol] + Isethionate [extracellular space] => ADP [cytosol] + Phosphate [cytosol] + H+ [cytosol] + Isethionate [cytosol]
   Genes: SDY_2323 and SDY_2320

42. butanesulfonate transport via ABC system
   H2O [cytosol] + ATP [cytosol] + butanesulfonate [extracellular space] => ADP [cytosol] + Phosphate [cytosol] + H+ [cytosol] + butanesulfonate [cytosol]
   Genes: SDY_2323 and SDY_2320

43. Glycine betaine transport via ABC system, EC 3.A.1.12.-
   H2O [cytosol] + ATP [cytosol] + BET [extracellular space] => ADP [cytosol] + Phosphate [cytosol] + H+ [cytosol] + BET [cytosol]
   Genes: SDY_2872

44. Malate transport via proton symport (2 H)
   2 H+ [extracellular space] + L-Malate [extracellular space] <=> 2 H+ [cytosol] + L-Malate [cytosol]
   Genes: SDY_4548

45. formate transport in via proton symport
   Formate [extracellular space] + H+ [extracellular space] <=> Formate [cytosol] + H+ [cytosol]
   Genes: SDY_2681 and SDY_2357

46. nonpolar-amino-acid-transporting ATPase, EC 3.6.3.22
   H2O [cytosol] + ATP [cytosol] + L-Proline [extracellular space] => ADP [cytosol] + Phosphate [cytosol] + H+ [cytosol] + L-Proline [cytosol]
   Genes: SDY_2872

47. manganese transport in via proton symport, EC 2.A.55.-.-
   Mn2+ [extracellular space] + H+ [extracellular space] => Mn2+ [cytosol] + H+ [cytosol]
   Genes: SDY_2588

48. ATP phosphohydrolase (polar-amino-acid-importing), EC 3.6.3.21, 3.A.1.3.-
   H2O [cytosol] + ATP [cytosol] + L-Arginine [extracellular space] => ADP [cytosol] + Phosphate [cytosol] + L-Arginine [cytosol] + H+ [cytosol]
   Genes: SDY_2406 or SDY_2404 or SDY_2407

49. arginine/ornithine antiporter
   L-Arginine [extracellular space] + Ornithine [cytosol] <=> L-Arginine [cytosol] + Ornithine [extracellular space]
   Genes: SDY_1548

50. ornithine transport via ABC system, EC 3.6.3.21
   H2O [cytosol] + ATP [cytosol] + Ornithine [extracellular space] => ADP [cytosol] + Phosphate [cytosol] + Ornithine [cytosol] + H+ [cytosol]
   Genes: SDY_2509

51. monosaccharide-transporting ATPase, EC 3.6.3.17
   H2O [cytosol] + ATP [cytosol] + D-Ribose [extracellular space] => ADP [cytosol] + Phosphate [cytosol] + H+ [cytosol] + D-Ribose [cytosol]
   Genes: SDY_4128 and SDY_3997 and SDY_4130

52. sulfoacetate transport via ABC system
   H2O [cytosol] + ATP [cytosol] + Sulfoacetate [extracellular space] => ADP [cytosol] + Phosphate [cytosol] + H+ [cytosol] + Sulfoacetate [cytosol]
   Genes: SDY_2323 and SDY_2320

53. nonpolar-amino-acid-transporting ATPase, EC 3.6.3.22
   H2O [cytosol] + ATP [cytosol] + L-Isoleucine [extracellular space] => ADP [cytosol] + Phosphate [cytosol] + H+ [cytosol] + L-Isoleucine [cytosol]
   Genes: SDY_3603 or SDY_3611 or SDY_3605 or SDY_3604 or SDY_3606

54. methanesulfonate transport via ABC system
   H2O [cytosol] + ATP [cytosol] + methanesulfonate [extracellular space] => ADP [cytosol] + Phosphate [cytosol] + H+ [cytosol] + methanesulfonate [cytosol]
   Genes: SDY_2323 and SDY_2320

55. ATP phosphohydrolase (polar-amino-acid-importing), EC 3.6.3.21, 7.4.2.1
   H2O [cytosol] + ATP [cytosol] + L-Glutamine [extracellular space] => ADP [cytosol] + Phosphate [cytosol] + L-Glutamine [cytosol] + H+ [cytosol]
   Genes: SDY_0787 and SDY_0785 and SDY_0786

56. nonpolar-amino-acid-transporting ATPase, EC 3.6.3.22
   H2O [cytosol] + ATP [cytosol] + L-Valine [extracellular space] => ADP [cytosol] + Phosphate [cytosol] + H+ [cytosol] + L-Valine [cytosol]
   Genes: SDY_3603 or SDY_3611 or SDY_3605 or SDY_3604 or SDY_3606

57. L-rhamnose transport via proton symport
   H+ [extracellular space] + L-Rhamnose [extracellular space] <=> H+ [cytosol] + L-Rhamnose [cytosol]
   Genes: SDY_3839

58. thiamine transport via ABC system, EC 7.6.2.p
   H2O [cytosol] + ATP [cytosol] + Thiamin [extracellular space] => ADP [cytosol] + Phosphate [cytosol] + H+ [cytosol] + Thiamin [cytosol]
   Genes: SDY_0095 and SDY_0094 and SDY_0093

59. Succintate transport via proton symport (3 H)
   Succinate [extracellular space] + 3 H+ [extracellular space] <=> Succinate [cytosol] + 3 H+ [cytosol]
   Genes: SDY_4232 and SDY_4443

60. succinate transport via proton symport (2 H)
   Succinate [extracellular space] + 2 H+ [extracellular space] <=> Succinate [cytosol] + 2 H+ [cytosol]
   Genes: SDY_4548

61. Citrate transport via succinate antiport
   Succinate [cytosol] + Citrate [extracellular space] <=> Succinate [extracellular space] + Citrate [cytosol]
   Genes: SDY_3247

Subsystem: Transport, Inner Membrane